Pathway: Carbon metabolism - Corticium candelabrum
KEGG pathway cclm01200
Organism: Corticium candelabrum (Eukaryotes > Animals > other Metazoa > Poriferans)
Genes are placed on KEGG's reference pathway by orthology. The organism may not use every step.
Only part of this genome's gene assignments is listed here.
Class: Pathway map

[Glycolysis (Embden-Meyerhof pathway), glucose => pyruvate (module M00001, complete in this genome)]
1) alpha-D-Glucose => alpha-D-Glucose 6-phosphate. ATP + alpha-D-Glucose <=> ADP + alpha-D-Glucose 6-phosphate (R01786, EC 2.7.1.1). Catalysed by hexokinase: 134187997.
2) alpha-D-Glucose 6-phosphate <=> D-Fructose 6-phosphate (R13199, EC 5.3.1.9). Catalysed by glucose-6-phosphate isomerase: 134189434.
3) D-Fructose 6-phosphate => D-Fructose 1,6-bisphosphate. Reaction R00756 or R05805.
4) D-Fructose 1,6-bisphosphate <=> Glycerone phosphate + D-Glyceraldehyde 3-phosphate (R01068, EC 4.1.2.13). Catalysed by fructose-bisphosphate aldolase, class I: 134191911.
5) Glycerone phosphate <=> D-Glyceraldehyde 3-phosphate. D-Glyceraldehyde 3-phosphate <=> Glycerone phosphate (R01015, EC 5.3.1.1). Catalysed by triosephosphate isomerase (TIM): 134182024.
6) D-Glyceraldehyde 3-phosphate <=> 3-Phospho-D-glyceroyl phosphate. D-Glyceraldehyde 3-phosphate + Orthophosphate + NAD+ <=> 3-Phospho-D-glyceroyl phosphate + NADH + H+ (R01061, EC 1.2.1.12). Catalysed by glyceraldehyde 3-phosphate dehydrogenase (phosphorylating): 134181930.
7) 3-Phospho-D-glyceroyl phosphate <=> 3-Phospho-D-glycerate. ATP + 3-Phospho-D-glycerate <=> ADP + 3-Phospho-D-glyceroyl phosphate (R01512, EC 2.7.2.3). Catalysed by phosphoglycerate kinase: 134189414.
8) 3-Phospho-D-glycerate <=> 2-Phospho-D-glycerate. 2-Phospho-D-glycerate <=> 3-Phospho-D-glycerate (R01518, EC 5.4.2.11). Catalysed by 2,3-bisphosphoglycerate-dependent phosphoglycerate mutase: 134179348.
9) 2-Phospho-D-glycerate <=> Phosphoenolpyruvate. 2-Phospho-D-glycerate <=> Phosphoenolpyruvate + H2O (R00658, EC 4.2.1.11). Catalysed by enolase 4: 134178613.
10) Phosphoenolpyruvate => Pyruvate. ATP + Pyruvate <=> ADP + Phosphoenolpyruvate (R00200, EC 2.7.1.40). Catalysed by pyruvate kinase: 134187561.

[Citrate cycle, second carbon oxidation, 2-oxoglutarate => oxaloacetate (module M00011, complete in this genome)]
1) 2-Oxoglutarate + Enzyme N6-(lipoyl)lysine => [Dihydrolipoyllysine-residue succinyltransferase] S-succinyldihydrolipoyllysine. 2-Oxoglutarate + Thiamin diphosphate <=> 3-Carboxy-1-hydroxypropyl-ThPP + CO2 (R00621, EC 1.2.4.2). Catalysed by 2-oxoglutarate dehydrogenase E1 component: 134184837. Then: 3-Carboxy-1-hydroxypropyl-ThPP + Enzyme N6-(lipoyl)lysine <=> [Dihydrolipoyllysine-residue succinyltransferase] S-succinyldihydrolipoyllysine + Thiamin diphosphate (R03316, EC 1.2.4.2). Catalysed by 2-oxoglutarate dehydrogenase E1 component: 134184837. Alternatively: 2-Oxoglutarate + Enzyme N6-(lipoyl)lysine <=> [Dihydrolipoyllysine-residue succinyltransferase] S-succinyldihydrolipoyllysine + CO2 (R01700, EC 1.2.4.2). Catalysed by 2-oxoglutarate dehydrogenase E1 component: 134184837.
2) [Dihydrolipoyllysine-residue succinyltransferase] S-succinyldihydrolipoyllysine => Succinyl-CoA + Enzyme N6-(dihydrolipoyl)lysine. Succinyl-CoA + Enzyme N6-(dihydrolipoyl)lysine <=> CoA + [Dihydrolipoyllysine-residue succinyltransferase] S-succinyldihydrolipoyllysine (R02570, EC 2.3.1.61). Catalysed by 2-oxoglutarate dehydrogenase E2 component (dihydrolipoamide succinyltransferase): 134179367.
3) Enzyme N6-(dihydrolipoyl)lysine => Enzyme N6-(lipoyl)lysine. Enzyme N6-(dihydrolipoyl)lysine + NAD+ <=> Enzyme N6-(lipoyl)lysine + NADH + H+ (R07618, EC 1.8.1.4). Catalysed by dihydrolipoyl dehydrogenase: 134195389.
4) Succinyl-CoA <=> Succinate. GTP + Succinate + CoA <=> GDP + Orthophosphate + Succinyl-CoA (R00432, EC 6.2.1.4). Catalysed by succinyl-CoA synthetase alpha subunit: 134180130; succinyl-CoA synthetase beta subunit: 134197762. Alternatively: ITP + Succinate + CoA <=> IDP + Orthophosphate + Succinyl-CoA (R00727, EC 6.2.1.4). Catalysed by succinyl-CoA synthetase alpha subunit: 134180130; succinyl-CoA synthetase beta subunit: 134197762.
5) Succinate <=> Fumarate. Quinone + Succinate <=> Hydroquinone + Fumarate (R02164, EC 1.3.5.1). Catalysed by succinate dehydrogenase (ubiquinone) iron-sulfur subunit: 134182197; succinate dehydrogenase (ubiquinone) cytochrome b560 subunit: 134177238; succinate dehydrogenase (ubiquinone) membrane anchor subunit: 134177237.
6) Fumarate <=> (S)-Malate. (S)-Malate <=> Fumarate + H2O (R01082, EC 4.2.1.2). Catalysed by fumarate hydratase, class II: 134189805.
7) (S)-Malate <=> Oxaloacetate. (S)-Malate + NAD+ <=> Oxaloacetate + NADH + H+ (R00342, EC 1.1.1.37). Catalysed by malate dehydrogenase: 134180569; malate dehydrogenase: 134186404.

[Pentose phosphate pathway, non-oxidative phase, fructose-6P => ribose-5P (module M00007, complete in this genome)]
1) D-Fructose 6-phosphate + D-Glyceraldehyde 3-phosphate <=> D-Erythrose 4-phosphate + D-Xylulose 5-phosphate (R01067, EC 2.2.1.1). Catalysed by transketolase: 134197005.
2) D-Erythrose 4-phosphate + D-Fructose 6-phosphate <=> Sedoheptulose 7-phosphate + D-Glyceraldehyde 3-phosphate. Sedoheptulose 7-phosphate + D-Glyceraldehyde 3-phosphate <=> D-Erythrose 4-phosphate + D-Fructose 6-phosphate (R08575, EC 2.2.1.2). Catalysed by transaldolase: 134187337.
3) Sedoheptulose 7-phosphate + D-Glyceraldehyde 3-phosphate <=> D-Ribose 5-phosphate + D-Xylulose 5-phosphate (R01641, EC 2.2.1.1). Catalysed by transketolase: 134197005.
4) D-Xylulose 5-phosphate <=> D-Ribulose 5-phosphate. Reaction R01529.
5) D-Ribulose 5-phosphate <=> D-Ribose 5-phosphate. D-Ribose 5-phosphate <=> D-Ribulose 5-phosphate (R01056, EC 5.3.1.6). Catalysed by ribose 5-phosphate isomerase A: 134194936.

[Reductive pentose phosphate cycle (Calvin cycle) (module M00165, partly present)]
1) CO2 + D-Ribulose 1,5-bisphosphate => 3-Phospho-D-glycerate. Reaction R00024.
2) 3-Phospho-D-glycerate <=> 3-Phospho-D-glyceroyl phosphate. Reaction R01512 (134189414), as in step 7 of module M00001.
3) 3-Phospho-D-glyceroyl phosphate <=> D-Glyceraldehyde 3-phosphate. Reaction R01061 (134181930), as in step 6 of module M00001.
4) D-Glyceraldehyde 3-phosphate <=> Glycerone phosphate. Reaction R01015 (134182024), as in step 5 of module M00001.
5) D-Glyceraldehyde 3-phosphate + Glycerone phosphate <=> D-Fructose 1,6-bisphosphate. Reaction R01068 (134191911), as in step 4 of module M00001.
6) D-Fructose 1,6-bisphosphate => D-Fructose 6-phosphate. D-Fructose 1,6-bisphosphate + H2O <=> D-Fructose 6-phosphate + Orthophosphate (R00762, EC 3.1.3.11). Catalysed by fructose-1,6-bisphosphatase I: 134191841.
7) D-Fructose 6-phosphate + D-Glyceraldehyde 3-phosphate <=> D-Erythrose 4-phosphate + D-Xylulose 5-phosphate. Reaction R01067 (134197005), as in step 1 of module M00007.
8) D-Erythrose 4-phosphate + Glycerone phosphate => Sedoheptulose 1,7-bisphosphate. Sedoheptulose 1,7-bisphosphate <=> Glycerone phosphate + D-Erythrose 4-phosphate (R01829, EC 4.1.2.13). Catalysed by fructose-bisphosphate aldolase, class I: 134191911.
9) From the product of step 7: D-Erythrose 4-phosphate + D-Fructose 6-phosphate <=> Sedoheptulose 7-phosphate + D-Glyceraldehyde 3-phosphate. Reaction R08575 (134187337), as in step 2 of module M00007.
10) From the product of step 8: Sedoheptulose 1,7-bisphosphate => Sedoheptulose 7-phosphate. Reaction R01845.
11) Sedoheptulose 7-phosphate + D-Glyceraldehyde 3-phosphate <=> D-Ribose 5-phosphate + D-Xylulose 5-phosphate. Reaction R01641 (134197005), as in step 3 of module M00007.
12) D-Ribose 5-phosphate <=> D-Ribulose 5-phosphate. Reaction R01056 (134194936), as in step 5 of module M00007.
13) From the product of step 11: D-Xylulose 5-phosphate <=> D-Ribulose 5-phosphate. Reaction R01529.
14) D-Ribulose 5-phosphate => D-Ribulose 1,5-bisphosphate. Reaction R01523.

[Pentose phosphate pathway (Pentose phosphate cycle) (module M00004, partly present)]
1) beta-D-Glucose 6-phosphate => D-Glucono-1,5-lactone 6-phosphate. beta-D-Glucose 6-phosphate + NADP+ <=> D-Glucono-1,5-lactone 6-phosphate + NADPH + H+ (R02736, EC 1.1.1.363, 1.1.1.49). Catalysed by glucose-6-phosphate 1-dehydrogenase: 134197208; hexose-6-phosphate dehydrogenase: 134180947. Alternatively: beta-D-Glucose 6-phosphate + NAD+ <=> D-Glucono-1,5-lactone 6-phosphate + NADH + H+ (R10907, EC 1.1.1.363). Catalysed by glucose-6-phosphate 1-dehydrogenase: 134197208.
2) D-Glucono-1,5-lactone 6-phosphate => 6-Phospho-D-gluconate. D-Glucono-1,5-lactone 6-phosphate + H2O <=> 6-Phospho-D-gluconate (R02035, EC 3.1.1.31). Catalysed by 6-phosphogluconolactonase: 134178332; hexose-6-phosphate dehydrogenase: 134180947.
3) 6-Phospho-D-gluconate => D-Ribulose 5-phosphate. Reaction R01528 or R10221.
4) D-Ribulose 5-phosphate <=> D-Xylulose 5-phosphate. Reaction R01529.
5) From the product of step 3: D-Ribulose 5-phosphate <=> D-Ribose 5-phosphate. Reaction R01056 (134194936), as in step 5 of module M00007.
6) D-Ribose 5-phosphate + D-Xylulose 5-phosphate <=> Sedoheptulose 7-phosphate + D-Glyceraldehyde 3-phosphate. Reaction R01641 (134197005), as in step 3 of module M00007.
7) Sedoheptulose 7-phosphate + D-Glyceraldehyde 3-phosphate <=> D-Erythrose 4-phosphate + D-Fructose 6-phosphate. Reaction R08575 (134187337), as in step 2 of module M00007.
8) D-Erythrose 4-phosphate + D-Xylulose 5-phosphate <=> D-Fructose 6-phosphate + D-Glyceraldehyde 3-phosphate. Reaction R01067 (134197005), as in step 1 of module M00007.
9) D-Fructose 6-phosphate <=> alpha-D-Glucose 6-phosphate. Reaction R13199 (134189434), as in step 2 of module M00001.
10) alpha-D-Glucose 6-phosphate <=> beta-D-Glucose 6-phosphate (R02739, EC 5.3.1.9). Catalysed by glucose-6-phosphate isomerase: 134189434.

[Malonate semialdehyde pathway, propanoyl-CoA => acetyl-CoA (module M00013, partly present)]
1) Propanoyl-CoA => Propenoyl-CoA. Electron-transferring flavoprotein + Propanoyl-CoA <=> Reduced electron-transferring flavoprotein + Propenoyl-CoA (R04432, EC 1.3.8.1). Catalysed by butyryl-CoA dehydrogenase: 134179149.
2) Propenoyl-CoA => 3-Hydroxypropionyl-CoA. 3-Hydroxypropionyl-CoA <=> Propenoyl-CoA + H2O (R03045, EC 4.2.1.17). Catalysed by enoyl-CoA hydratase: 134184935.
3) 3-Hydroxypropionyl-CoA => 3-Hydroxypropanoate. 3-Hydroxypropanoate + CoA <=> 3-Hydroxypropionyl-CoA + H2O (R03158, EC 3.1.2.4). Catalysed by 3-hydroxyisobutyryl-CoA hydrolase: 134194703.
4) 3-Hydroxypropanoate => 3-Oxopropanoate. Reaction R01608.
5) 3-Oxopropanoate => Acetyl-CoA. 3-Oxopropanoate + CoA + NAD+ <=> Acetyl-CoA + CO2 + NADH + H+ (R00705, EC 1.2.1.18, 1.2.1.27). Catalysed by malonate-semialdehyde dehydrogenase (acetylating) / methylmalonate-semialdehyde dehydrogenase: 134181200. Alternatively: 3-Oxopropanoate + CoA + NADP+ <=> Acetyl-CoA + CO2 + NADPH + H+ (R00706, EC 1.2.1.18). Catalysed by malonate-semialdehyde dehydrogenase (acetylating) / methylmalonate-semialdehyde dehydrogenase: 134181200.

[Glycine cleavage system (module M00621, partly present)]
1) Glycine + Lipoylprotein => [Protein]-S8-aminomethyldihydrolipoyllysine + CO2. Reaction R03425.
2) [Protein]-S8-aminomethyldihydrolipoyllysine + Tetrahydrofolate <=> Dihydrolipoylprotein + 5,10-Methylenetetrahydrofolate + Ammonia (R04125, EC 2.1.2.10). Catalysed by glycine cleavage system T protein (aminomethyltransferase): 134197735.
3) Dihydrolipoylprotein => Lipoylprotein. Dihydrolipoylprotein + NAD+ <=> Lipoylprotein + NADH + H+ (R03815, EC 1.8.1.4). Catalysed by dihydrolipoyl dehydrogenase: 134195389.
4) From the substrate of step 2: Glycine + Tetrahydrofolate => Ammonia + 5,10-Methylenetetrahydrofolate. Glycine + Tetrahydrofolate + NAD+ <=> 5,10-Methylenetetrahydrofolate + Ammonia + CO2 + NADH + H+ (R01221, EC 1.4.1.27). Catalysed by dihydrolipoyl dehydrogenase: 134195389; glycine cleavage system T protein (aminomethyltransferase): 134197735; glycine cleavage system H protein: 134178295.

[Propanoyl-CoA metabolism, propanoyl-CoA => succinyl-CoA (module M00741, partly present)]
1) Propanoyl-CoA => (S)-Methylmalonyl-CoA. ATP + Propanoyl-CoA + HCO3- <=> ADP + Orthophosphate + (S)-Methylmalonyl-CoA (R01859, EC 6.4.1.3). Catalysed by propionyl-CoA carboxylase alpha subunit: 134196350; propionyl-CoA carboxylase beta subunit: 134196656.
2) (S)-Methylmalonyl-CoA => (R)-Methylmalonyl-CoA. Reaction R02765.
3) (R)-Methylmalonyl-CoA <=> Succinyl-CoA (R00833, EC 5.4.99.2). Catalysed by methylmalonyl-CoA mutase: 134193432.

[Further reactions]
* Succinate semialdehyde <=> 4-Hydroxybutanoic acid. 4-Hydroxybutanoic acid + NADP+ <=> Succinate semialdehyde + H+ + NADPH (R09281, EC 1.1.1.-). Catalysed by glyoxylate/succinic semialdehyde reductase: 134189892.
* Crotonoyl-CoA <=> (S)-3-Hydroxybutanoyl-CoA. (S)-3-Hydroxybutanoyl-CoA <=> Crotonoyl-CoA + H2O (R03026, EC 4.2.1.17). Catalysed by enoyl-CoA hydratase: 134184935.
* Pyruvate => Oxaloacetate. ATP + Pyruvate + HCO3- <=> ADP + Orthophosphate + Oxaloacetate (R00344, EC 6.4.1.1). Catalysed by pyruvate carboxylase: 134192658.
* 2-Phosphoglycolate => Glycolate. 2-Phosphoglycolate + H2O <=> Glycolate + Orthophosphate (R01334, EC 3.1.3.18). Catalysed by phosphoglycolate phosphatase: 134188755.
* Hydrogen peroxide => Oxygen. 2 Hydrogen peroxide <=> Oxygen + 2 H2O (R00009, EC 1.11.1.6). Catalysed by catalase: 134195199.
* Glyoxylate + L-Glutamate => 2-Oxoglutarate + Glycine. Glycine + 2-Oxoglutarate <=> Glyoxylate + L-Glutamate (R00372, EC 2.6.1.44). Catalysed by alanine-glyoxylate transaminase / (R)-3-amino-2-methylpropionate-pyruvate transaminase: 134178157.
* Glyoxylate => Glycine. L-Alanine + Glyoxylate <=> Pyruvate + Glycine (R00369, EC 2.6.1.44). Catalysed by alanine-glyoxylate transaminase / (R)-3-amino-2-methylpropionate-pyruvate transaminase: 134178157.
* Glycine => L-Serine. 5,10-Methylenetetrahydrofolate + Glycine + H2O <=> Tetrahydrofolate + L-Serine (R00945, EC 2.1.2.1). Catalysed by glycine hydroxymethyltransferase: 134195276.
* Hydroxypyruvate => D-Glycerate. D-Glycerate + NADP+ <=> Hydroxypyruvate + NADPH + H+ (R01392, EC 1.1.1.79). Catalysed by glyoxylate/succinic semialdehyde reductase: 134189892.
* D-Glycerate => 2-Phospho-D-glycerate. D-Glycerate + ATP <=> 2-Phospho-D-glycerate + ADP (R08572, EC 2.7.1.165). Catalysed by glycerate 2-kinase: 134176817.
* Oxaloacetate <=> L-Aspartate. L-Aspartate + 2-Oxoglutarate <=> Oxaloacetate + L-Glutamate (R00355, EC 2.6.1.1). Catalysed by aspartate aminotransferase, mitochondrial: 134179180.
* Glycerone => Glycerone phosphate. ATP + Glycerone <=> ADP + Glycerone phosphate (R01011, EC 2.7.1.29). Catalysed by triose/dihydroxyacetone kinase / FAD-AMP lyase (cyclizing): 134179948.
* O-Phospho-L-serine => L-Serine. O-Phospho-L-serine + H2O <=> L-Serine + Orthophosphate (R00582, EC 3.1.3.3). Catalysed by phosphoserine phosphatase: 134184518.
* Oxaloacetate + Acetyl-CoA <=> Citrate. Citrate + CoA <=> Acetyl-CoA + H2O + Oxaloacetate (R00351, EC 2.3.3.1). Catalysed by citrate synthase: 134192760.
* O-Acetyl-L-serine + Hydrogen sulfide => L-Cysteine. O-Acetyl-L-serine + Hydrogen sulfide <=> L-Cysteine + Acetate (R00897, EC 2.5.1.47). Catalysed by cysteine synthase: 134189610.
* D-Ribose 5-phosphate <=> 5-Phospho-alpha-D-ribose 1-diphosphate. ATP + D-Ribose 5-phosphate <=> AMP + 5-Phospho-alpha-D-ribose 1-diphosphate (R01049, EC 2.7.6.1). Catalysed by ribose-phosphate pyrophosphokinase: 134192963.
* 2-Oxoglutarate <=> L-Glutamate. L-Glutamate + NADP+ + H2O <=> 2-Oxoglutarate + Ammonia + NADPH + H+ (R00248, EC 1.4.1.3). Catalysed by glutamate dehydrogenase (NAD(P)+): 134189280.
* Pyruvate => Acetyl-CoA. Pyruvate + CoA + NAD+ <=> Acetyl-CoA + CO2 + NADH + H+ (R00209, EC 1.2.1.104). Catalysed by pyruvate dehydrogenase E1 component subunit alpha: 134186290; pyruvate dehydrogenase E1 component subunit beta: 134197083; dihydrolipoyl dehydrogenase: 134195389; pyruvate dehydrogenase E2 component (dihydrolipoyllysine-residue acetyltransferase): 134195295.
* Butanoyl-CoA => Crotonoyl-CoA. Butanoyl-CoA + FAD <=> FADH2 + Crotonoyl-CoA (R01175, EC 1.3.8.1). Catalysed by butyryl-CoA dehydrogenase: 134179149.
* 2-Oxoglutarate => Succinyl-CoA. 2-Oxoglutarate + CoA + NAD+ <=> Succinyl-CoA + CO2 + NADH + H+ (R08549, EC 1.2.1.105). Catalysed by 2-oxoglutarate dehydrogenase E1 component: 134184837; dihydrolipoyl dehydrogenase: 134195389; 2-oxoglutarate dehydrogenase E2 component (dihydrolipoamide succinyltransferase): 134179367.
* alpha-D-Glucose 6-phosphate <=> beta-D-Fructose 6-phosphate (R02740, EC 5.3.1.9). Catalysed by glucose-6-phosphate isomerase: 134189434.
* L-Serine => Ammonia + Pyruvate. L-Serine <=> Pyruvate + Ammonia (R00220, EC 4.3.1.17, 4.3.1.19). Catalysed by threonine dehydratase: 134185976; L-serine/L-threonine ammonia-lyase: 134187519.
* Ammonia => Carbamoyl phosphate. 2 ATP + Ammonia + CO2 + H2O <=> 2 ADP + Orthophosphate + Carbamoyl phosphate (R00149, EC 6.3.4.16). Catalysed by carbamoyl-phosphate synthase (ammonia): 134194159.
* D-Gluconic acid => 6-Phospho-D-gluconate. ATP + D-Gluconic acid <=> ADP + 6-Phospho-D-gluconate (R01737, EC 2.7.1.12). Catalysed by gluconokinase: 134191996.
* Formaldehyde => Formate. S-Formylglutathione + H2O <=> Formate + Glutathione (R00527, EC 3.1.2.12). Catalysed by S-formylglutathione hydrolase: 134181375.
* Formaldehyde => Formate. S-(Hydroxymethyl)glutathione + NAD+ <=> S-Formylglutathione + NADH + H+ (R06983, EC 1.1.1.284). Catalysed by S-(hydroxymethyl)glutathione dehydrogenase / alcohol dehydrogenase: 134176617.
* D-Glucono-1,5-lactone => D-Gluconic acid. D-Glucono-1,5-lactone + H2O <=> D-Gluconic acid (R01519, EC 3.1.1.17). Catalysed by gluconolactonase: 134197529.

[Modules complete in this genome]
* Citrate cycle, first carbon oxidation, oxaloacetate => 2-oxoglutarate (M00010)
* Citrate cycle, second carbon oxidation, 2-oxoglutarate => oxaloacetate (M00011)
* Glycolysis, core module involving three-carbon compounds (M00002)
* PRPP biosynthesis, ribose-5P => PRPP (M00005)
* Glycolysis (Embden-Meyerhof pathway), glucose => pyruvate (M00001)
* Pentose phosphate pathway, non-oxidative phase, fructose-6P => ribose-5P (M00007)
* Pyruvate oxidation, pyruvate => acetyl-CoA (M00307)
